Sialic Acid Metabolism in Brucella melitensis
Subsystem of Brucella_melitensis_16M_SEED_model (yw595/SEED), a genome-scale metabolic model of Brucella melitensis. It holds 4 reactions and 3 genes.

- Acetyl-CoA + D-Glucosamine1-phosphate → CoA + H+ + N-Acetyl-D-glucosamine1-phosphate in the cytosol. Acetyl-CoA:D-glucosamine-1-phosphate N-acetyltransferase (EC 2.3.1.4), encoded by peg.2744.
- UTP + N-Acetyl-D-glucosamine1-phosphate ⇌ PPi + UDP-N-acetylglucosamine in the cytosol. UTP:N-acetyl-alpha-D-glucosamine-1-phosphate uridylyltransferase (EC 2.7.7.23), encoded by peg.2744.
- N-Acetyl-D-glucosamine 6-phosphate ⇌ N-Acetylmannosamine 6-phosphate in the cytosol. N-Acetyl-D-glucosamine 6-phosphate 2-epimerase (EC 5.1.3.9), encoded by peg.2917.
- D-Glucosamine1-phosphate ⇌ D-Glucosamine phosphate in the cytosol. D-Glucosamine 1-phosphate 1,6-phosphomutase (EC 5.4.2.2), encoded by peg.343.